bin72.mdl (vicru93/Community-scale-metabolic-modelling-in-AD): Galactose metabolism
Organism: an organism or community that the file does not name
15 reactions and 16 genes.
The model file names no subsystems; reactions are grouped by the subsystem or pathway that their identifiers have in BiGG, VMH, KEGG or MetaCyc, so a group may be only a fragment of its pathway.

reaction | equation | compartment | EC | gene rule | PMID
rxn02316_c0: UTP:D-Tagatose 6-phosphate 1-phosphotransferase | UTP + D-Tagatose 6-phosphate => UDP + H+ + D-Tagatose 1,6-biphosphate | cytosol | 2.7.1.11 | bin72.fa_assembly.RAST.CDS.26 and bin72.fa_assembly.RAST.CDS.27 and bin72.fa_assembly.RAST.CDS.27_mRNA and bin72.fa_assembly.RAST.CDS.26_mRNA | -
rxn02314_c0: ATP:D-tagatose-6-phosphate 1-phosphotransferase | ATP + D-Tagatose 6-phosphate <=> ADP + H+ + D-Tagatose 1,6-biphosphate | cytosol | 2.7.1.11, 2.7.1.56, 2.7.1.144 | bin72.fa_assembly.RAST.CDS.26 and bin72.fa_assembly.RAST.CDS.27 and bin72.fa_assembly.RAST.CDS.27_mRNA and bin72.fa_assembly.RAST.CDS.26_mRNA | -
rxn02317_c0: ITP:D-Tagatose 6-phosphate 1-phosphotransferase | ITP + D-Tagatose 6-phosphate <=> H+ + IDP + D-Tagatose 1,6-biphosphate | cytosol | 2.7.1.11 | bin72.fa_assembly.RAST.CDS.26 and bin72.fa_assembly.RAST.CDS.27 and bin72.fa_assembly.RAST.CDS.27_mRNA and bin72.fa_assembly.RAST.CDS.26_mRNA | -
rxn00890_c0: 3-O-alpha-D-Galactosyl-1D-myo-inositol galactohydrolase | H2O + Galactinol <=> Galactose + L-Inositol | cytosol | 3.2.1.22 | bin72.fa_assembly.RAST.CDS.513_mRNA and bin72.fa_assembly.RAST.CDS.512_mRNA and bin72.fa_assembly.RAST.CDS.512 and bin72.fa_assembly.RAST.CDS.513 | -
rxn00977_c0: Epimelibiose galactohydrolase | H2O + Epimelibiose <=> Galactose + D-Mannose | cytosol | 3.2.1.22 | bin72.fa_assembly.RAST.CDS.513_mRNA and bin72.fa_assembly.RAST.CDS.512_mRNA and bin72.fa_assembly.RAST.CDS.512 and bin72.fa_assembly.RAST.CDS.513 | -
rxn00817_c0: melibiose galactohydrolase | H2O + Melibiose <=> D-Glucose + Galactose | cytosol | 3.2.1.22 | bin72.fa_assembly.RAST.CDS.513_mRNA and bin72.fa_assembly.RAST.CDS.512_mRNA and bin72.fa_assembly.RAST.CDS.512 and bin72.fa_assembly.RAST.CDS.513 | -
rxn00819_c0: Galactosylglycerol galactohydrolase | H2O + Galactosylglycerol <=> Glycerol + Galactose | cytosol | 3.2.1.22 | bin72.fa_assembly.RAST.CDS.513_mRNA and bin72.fa_assembly.RAST.CDS.512_mRNA and bin72.fa_assembly.RAST.CDS.512 and bin72.fa_assembly.RAST.CDS.513 | -
rxn00808_c0: ATP:D-galactose 1-phosphotransferase | ATP + Galactose => ADP + H+ + D-Galactose 1-phosphate | cytosol | 2.7.1.6 | bin72.fa_assembly.RAST.CDS.2945 and bin72.fa_assembly.RAST.CDS.2945_mRNA | -
rxn15121_c0: ATP:D-galactose 1-phosphotransferase | ATP + alpha-D-Galactose <=> ADP + H+ + D-Galactose 1-phosphate | cytosol | 2.7.1.6 | bin72.fa_assembly.RAST.CDS.2945 and bin72.fa_assembly.RAST.CDS.2945_mRNA | -
rxn02093_c0: Melibiitol galactohydrolase | H2O + Melibiitol <=> Galactose + Sorbitol | cytosol | 3.2.1.22 | bin72.fa_assembly.RAST.CDS.513_mRNA and bin72.fa_assembly.RAST.CDS.512_mRNA and bin72.fa_assembly.RAST.CDS.512 and bin72.fa_assembly.RAST.CDS.513 | -
rxn15230_c0: Lactose galactohydrolase | H2O + LACT <=> Galactose + ALPHA-D-GLUCOSE | cytosol | 3.2.1.23, 3.2.1.108 | bin72.fa_assembly.RAST.CDS.2919 and bin72.fa_assembly.RAST.CDS.2919_mRNA and bin72.fa_assembly.RAST.CDS.260 and bin72.fa_assembly.RAST.CDS.1011 and bin72.fa_assembly.RAST.CDS.1011_mRNA and bin72.fa_assembly.RAST.CDS.260_mRNA | -
rxn02315_c0: CTP:D-Tagatose 6-phosphate 1-phosphotransferase | CTP + D-Tagatose 6-phosphate => H+ + CDP + D-Tagatose 1,6-biphosphate | cytosol | 2.7.1.11 | bin72.fa_assembly.RAST.CDS.26 and bin72.fa_assembly.RAST.CDS.27 and bin72.fa_assembly.RAST.CDS.27_mRNA and bin72.fa_assembly.RAST.CDS.26_mRNA | -
rxn02596_c0: a-galactosidase (stachyose) | H2O + Stachyose => Galactose + Melitose | cytosol | 3.2.1.22 | bin72.fa_assembly.RAST.CDS.513_mRNA and bin72.fa_assembly.RAST.CDS.512_mRNA and bin72.fa_assembly.RAST.CDS.512 and bin72.fa_assembly.RAST.CDS.513 | -
rxn00818_c0: Raffinose galactohydrolase | H2O + Melitose => Sucrose + Galactose | cytosol | 3.2.1.22 | bin72.fa_assembly.RAST.CDS.513_mRNA and bin72.fa_assembly.RAST.CDS.512_mRNA and bin72.fa_assembly.RAST.CDS.512 and bin72.fa_assembly.RAST.CDS.513 | -
rxn03838_c0: rxn03838 | H2O + Manninotriose => Galactose + Melibiose | cytosol | 3.2.1.22 | bin72.fa_assembly.RAST.CDS.513_mRNA and bin72.fa_assembly.RAST.CDS.512_mRNA and bin72.fa_assembly.RAST.CDS.512 and bin72.fa_assembly.RAST.CDS.513 | -